Organism: Homo sapiens
Category: Metabolic

## Description
A triglyceride (TG, triacylglycerol, TAG, or triacylglyceride) is an ester derived from glycerol and three fatty acids. Triglycerides are the main constituents of body fat in humans and other animals, as well as vegetable fat. They are also present in the blood to enable the bidirectional transference of adipose fat and blood glucose from the liver, and are a major component of human skin oils. (Wikipedia) De novo biosynthesis of triglycerides is also known as the phosphatidic acid pathway, and it is mainly associated with the liver and adipose tissue. All membrane-localized enzymes are coloured dark green in the image. First, dihydroxyacetone phosphate (or glycerone phosphate) from glycolysis is used by the cytosolic enzyme glycerol-3-phosphate dehydrogenase [NAD(+)] to synthesize sn-glycerol 3-phosphate. Second, the mitochondrial outer membrane enzyme glycerol-3-phosphate acyltransferase esterifies an acyl-group to the sn-1 position of sn-glycerol 3-phosphate to form 1-acyl-sn-glycerol 3-phosphate (lysophosphatidic acid or LPA). The next three steps are localized to the endoplasmic reticulum membrane. The enzyme 1-acyl-sn-glycerol-3-phosphate acyltransferase converts LPA into phosphatidic acid (1,2-diacyl-sn-glycerol 3-phosphate) by esterifying an acyl-group to the sn-2 position of the glycerol backbone. Next, magnesium-dependent phosphatidate phosphatase catalyzes the conversion of phosphatidic acid into diacylglycerol. Last, the enzyme diacylglycerol O-acyltransferase synthesizes triacylglycerol from diacylglycerol and a fatty acyl-CoA.

## Proteins
Glycerol-3-phosphate acyltransferase 1, mitochondrial (GPAM, Q9HCL2); Glycerol-3-phosphate dehydrogenase [NAD(+)], cytoplasmic (GPD1, P21695); 1-acyl-sn-glycerol-3-phosphate acyltransferase alpha (AGPAT1, Q99943); Diacylglycerol O-acyltransferase 1 (DGAT1, O75907); Phosphatidate phosphatase LPIN1 (LPIN1, Q14693)

## Metabolites
Coenzyme A; DG(24:0/24:0/0:0); Dihydroxyacetone phosphate; Glycerol 3-phosphate; Hydrogen Ion; LPA(24:0/0:0); Meadoyl-CoA; NAD; NADH; PA(24:0/24:0); Phosphate; TG(24:0/24:0/20:3(5Z,8Z,11Z)); Tetracosanoyl-CoA; Water

## Steps
1. NADH + Dihydroxyacetone phosphate + Hydrogen Ion => NAD + Glycerol 3-phosphate; catalyst: Glycerol-3-phosphate dehydrogenase [NAD(+)], cytoplasmic (GPD1)
2. Tetracosanoyl-CoA + Glycerol 3-phosphate => Coenzyme A + LPA(24:0/0:0); catalyst: Glycerol-3-phosphate acyltransferase 1, mitochondrial (GPAM)
3. Tetracosanoyl-CoA + LPA(24:0/0:0) => Coenzyme A + PA(24:0/24:0); catalyst: 1-acyl-sn-glycerol-3-phosphate acyltransferase alpha (AGPAT1)
4. Water + PA(24:0/24:0) => DG(24:0/24:0/0:0) + Phosphate; catalyst: Phosphatidate phosphatase LPIN1 (LPIN1)
5. DG(24:0/24:0/0:0) + Meadoyl-CoA => Coenzyme A + TG(24:0/24:0/20:3(5Z,8Z,11Z)); catalyst: Diacylglycerol O-acyltransferase 1 (DGAT1)

## Linked pathways
Glycolysis via Dihydroxyacetone phosphate

## References
PMID 18238778, PMID 21873652, PMID 16214399, PMID 8944226, PMID 24549054, PMID 7772607, PMID 14702039, PMID 17974005

Pathway: De Novo Triacylglycerol Biosynthesis TG(24:0/24:0/20:3(5Z,8Z,11Z)) (SMP0020204, PW021079)